# Arginine and proline metabolism - Francisella tularensis subsp. holarctica FTT_1
KEGG pathway ftc00330
Organism: Francisella tularensis subsp. holarctica FTT_1 (Prokaryotes > Bacteria > other Gammaproteobacteria > Francisella)
Projected from a reference pathway through KEGG orthologs, so not all of it need apply to this organism.
Class: Metabolism > Amino acid metabolism

Proline degradation, proline => glutamate (module M00970, complete in this genome):
1) L-Proline => (S)-1-Pyrroline-5-carboxylate. L-Proline + Quinone <=> (S)-1-Pyrroline-5-carboxylate + Hydroquinone (R01253, EC 1.5.5.2). Catalysed by RHH-type transcriptional regulator, proline utilization regulon repressor / proline dehydrogenase / delta 1-pyrroline-5-carboxylate dehydrogenase: DA46_2006.
2) (S)-1-Pyrroline-5-carboxylate <=> L-Glutamate 5-semialdehyde. L-Glutamate 5-semialdehyde <=> (S)-1-Pyrroline-5-carboxylate + H2O (R03314). Non-enzymatic.
3) L-Glutamate 5-semialdehyde => L-Glutamate. L-Glutamate 5-semialdehyde + NADP+ + H2O <=> L-Glutamate + NADPH + H+ (R13148, EC 1.2.1.88). Catalysed by RHH-type transcriptional regulator, proline utilization regulon repressor / proline dehydrogenase / delta 1-pyrroline-5-carboxylate dehydrogenase: DA46_2006.

Polyamine biosynthesis, arginine => agmatine => putrescine => spermidine (module M00133, partly present):
1) L-Arginine => Agmatine. L-Arginine <=> Agmatine + CO2 (R00566, EC 4.1.1.19). Catalysed by arginine decarboxylase: DA46_192.
2) Agmatine => Putrescine. Reaction R01157. No gene is listed for this step.
3) New starting compound: S-Adenosyl-L-methionine => S-Adenosylmethioninamine. S-Adenosyl-L-methionine + H+ <=> S-Adenosylmethioninamine + CO2 (R00178, EC 4.1.1.50). Catalysed by S-adenosylmethionine decarboxylase: speD (DA46_195).
4) S-Adenosylmethioninamine + Putrescine => Spermidine. S-Adenosylmethioninamine + Putrescine <=> 5'-Methylthioadenosine + Spermidine (R01920, EC 2.5.1.16). Catalysed by spermidine synthase: speE (DA46_194).

Further reactions:
  (S)-1-Pyrroline-5-carboxylate <=> L-Proline. L-Proline + NADP+ <=> (S)-1-Pyrroline-5-carboxylate + NADPH + H+ (R01251, EC 1.5.1.2). Catalysed by pyrroline-5-carboxylate reductase: proC (DA46_136).
  (S)-1-Pyrroline-5-carboxylate <=> L-Proline. L-Proline + NAD+ <=> (S)-1-Pyrroline-5-carboxylate + NADH + H+ (R01248, EC 1.5.1.2). Catalysed by pyrroline-5-carboxylate reductase: proC.
  Agmatine => N-Carbamoylputrescine. Agmatine + H2O <=> N-Carbamoylputrescine + Ammonia (R01416, EC 3.5.3.12). Catalysed by agmatine deiminase: aih (DA46_191).
  L-Glutamate 5-semialdehyde => L-Glutamate. L-Glutamate 5-semialdehyde + NAD+ + H2O <=> L-Glutamate + NADH + H+ (R00245, EC 1.2.1.88). Catalysed by RHH-type transcriptional regulator, proline utilization regulon repressor / proline dehydrogenase / delta 1-pyrroline-5-carboxylate dehydrogenase: DA46_2006.
  (S)-1-Pyrroline-5-carboxylate => L-Glutamate. (S)-1-Pyrroline-5-carboxylate + NAD+ + 2 H2O <=> L-Glutamate + NADH + H+ (R00707, EC 1.2.1.88). Catalysed by RHH-type transcriptional regulator, proline utilization regulon repressor / proline dehydrogenase / delta 1-pyrroline-5-carboxylate dehydrogenase: DA46_2006.
  L-1-Pyrroline-3-hydroxy-5-carboxylate => Hydroxyproline. Hydroxyproline + NAD+ <=> L-1-Pyrroline-3-hydroxy-5-carboxylate + NADH + H+ (R03291, EC 1.5.1.2). Catalysed by pyrroline-5-carboxylate reductase: proC.
  L-1-Pyrroline-3-hydroxy-5-carboxylate => Hydroxyproline. Hydroxyproline + NADP+ <=> L-1-Pyrroline-3-hydroxy-5-carboxylate + NADPH + H+ (R03293, EC 1.5.1.2). Catalysed by pyrroline-5-carboxylate reductase: proC.
  L-4-Hydroxyglutamate semialdehyde => L-erythro-4-Hydroxyglutamate. L-erythro-4-Hydroxyglutamate + NADH + H+ <=> L-4-Hydroxyglutamate semialdehyde + NAD+ + H2O (R05051, EC 1.2.1.88). Catalysed by RHH-type transcriptional regulator, proline utilization regulon repressor / proline dehydrogenase / delta 1-pyrroline-5-carboxylate dehydrogenase: DA46_2006.
  L-erythro-4-Hydroxyglutamate => (4R)-4-Hydroxy-2-oxoglutarate. L-erythro-4-Hydroxyglutamate + 2-Oxoglutarate <=> (4R)-4-Hydroxy-2-oxoglutarate + L-Glutamate (R05052, EC 2.6.1.1). Catalysed by aspartate aminotransferase: DA46_2025, DA46_319.
  L-1-Pyrroline-3-hydroxy-5-carboxylate => L-erythro-4-Hydroxyglutamate. L-1-Pyrroline-3-hydroxy-5-carboxylate + NAD+ + 2 H2O <=> L-erythro-4-Hydroxyglutamate + NADH + H+ (R04444, EC 1.2.1.88). Catalysed by RHH-type transcriptional regulator, proline utilization regulon repressor / proline dehydrogenase / delta 1-pyrroline-5-carboxylate dehydrogenase: DA46_2006.
  L-1-Pyrroline-3-hydroxy-5-carboxylate => L-erythro-4-Hydroxyglutamate. L-1-Pyrroline-3-hydroxy-5-carboxylate + NADP+ + 2 H2O <=> L-erythro-4-Hydroxyglutamate + NADPH + H+ (R04445, EC 1.2.1.88). Catalysed by RHH-type transcriptional regulator, proline utilization regulon repressor / proline dehydrogenase / delta 1-pyrroline-5-carboxylate dehydrogenase: DA46_2006.
  L-Ornithine <=> L-Proline. L-Ornithine <=> L-Proline + Ammonia (R00671, EC 4.3.1.12). Catalysed by ornithine cyclodeaminase: DA46_105.

Modules complete in this genome:
  Proline degradation, proline => glutamate (M00970)
